EMBL GEMs Clostridium perfringens ATCC 13124: Carbohydrates and related molecules
Organism: Clostridium perfringens ATCC 13124
6 reactions and 2 genes.
The model file names no subsystems; reactions are grouped by the subsystem or pathway that their identifiers have in BiGG, VMH, KEGG or MetaCyc, so a group may be only a fragment of its pathway.

1. Beta glucosidase  cellobiose (BG_CELLB), EC 3.2.1.21, 3.2.1.74
   H2O + Cellobiose -> 2 D-Glucose  (extracellular space)
   Genes: I6G60_RS03580 [WP_003467493_1]

2. Beta glucosidase  methyl alpha D glucoside (BG_MADG), EC 3.2.1.21
   H2O + Alpha Methyl D glucoside -> D-Glucose + Methanol  (extracellular space)
   Genes: I6G60_RS03580 [WP_003467493_1]

3. Beta glucosidase (BG_MBDG), EC 3.2.1.21
   H2O + Beta Methylglucoside -> D-Glucose + Methanol  (extracellular space)
   Genes: I6G60_RS03580 [WP_003467493_1]

4. Glyoxalate carboligase (GLXCBL), EC 4.1.1.47
   2 Glyoxylate + H+ -> CO2 + 2 Hydroxy 3 oxopropanoate  (cytosol)

5. 2 hydroxy 3 oxopropionate reductase  NAD (HOXPRx), EC 1.1.1, 1.1.1.60
   (R)-Glycerate + Nicotinamide adenine dinucleotide <-> H+ + Nicotinamide adenine dinucleotide - reduced + 2 Hydroxy 3 oxopropanoate  (cytosol)
   Genes: WP_011590169.1

6. B phosphoglucomutase (PGMT_B), EC 5.4.2.6
   Beta D glucose 6 phosphate <-> Beta D Glucose 1 phosphate  (cytosol)

Genes: I6G60_RS03580, WP_011590169.1